One subsystem of P3_A11 (Mvgnu/glyclact), a genome-scale metabolic model of an organism or community that the file does not name: 3 reactions and 3 genes.
The model file names no subsystems; reactions are grouped by the subsystem or pathway that their identifiers have in BiGG, VMH, KEGG or MetaCyc, so a group may be only a fragment of its pathway.

1. Aminoacetaldehyde oxidation
   Aminoacetaldehyde + H2O + Nicotinamide adenine dinucleotide <=> Glycine + 2 H+ + Nicotinamide adenine dinucleotide - reduced  (cytosol)
   Genes: BMIGEFGA_02470

2. Adenosine 5'-phosphosulfate reductase;, EC 1.8.4.10
   Adenosine 5'-phosphosulfate + Reduced thioredoxin => AMP + 2 H+ + Sulfite + Oxidized thioredoxin  (cytosol)
   Genes: BMIGEFGA_02574 or BMIGEFGA_02797

3. Thiosulfate Reductase, EC 2.8.1.3
   Oxidized glutathione + Hydrogen sulfide + Sulfite => 2 Reduced glutathione + Thiosulfate  (cytosol)

Subsystem: Sulfur metabolism